KBase model GCF_002215215.1: Cofactor and Prosthetic Group Biosynthesis
Organism: Granulosicoccus antarcticus IMCC3135
5 reactions and 10 genes.
The model file names no subsystems; reactions are grouped by the subsystem or pathway that their identifiers have in BiGG, VMH, KEGG or MetaCyc, so a group may be only a fragment of its pathway.

1. 2C-methyl-D-erythritol 2,4 cyclodiphosphate dehydratase (rxn05293_c0)
   NADH + H+ + 2-C-methyl-D-erythritol2-4-cyclodiphosphate -> H2O + NAD + 1-Hydroxy-2-methyl-2-butenyl 4-diphosphate  (cytosol)
   Genes: IMCC3135_RS24865

2. thiazole phosphate synthesis (rxn09310_c0)
   ATP + L-Tyrosine + L-Cysteine + 1-deoxy-D-xylulose5-phosphate -> H2O + CO2 + PPi + AMP + L-Alanine + 2 H+ + 4-Methyl-5--2-phosphoethyl-thiazole + 4-Hydroxy-benzylalcohol  (cytosol)
   Genes: IMCC3135_RS19815 and IMCC3135_RS30695 and IMCC3135_RS01560 and IMCC3135_RS31250 and IMCC3135_RS10475 and IMCC3135_RS08950 and IMCC3135_RS19610 and IMCC3135_RS04085

3. Cobalt-precorrin-2 C(20)-methyltransferase (rxn04046_c0), EC 2.1.1.151
   S-Adenosyl-L-methionine + 2 H+ + Cobalt-precorrin 2 <-> S-Adenosyl-homocysteine + Cobalt-precorrin 3  (cytosol)
   Genes: IMCC3135_RS08785

4. S-adenosylmethione:2-demethylmenaquinone methyltransferase (rxn10094_c0)
   S-Adenosyl-L-methionine + 2-Demethylmenaquinone 8 -> S-Adenosyl-homocysteine + H+ + Menaquinone 8  (cytosol)

5. 4-amino-2-methyl-5-phosphomethylpyrimidine synthetase (rxn08131_c0)
   H2O + NAD + AIR -> NADH + 2 Formate + 4 H+ + 4-Amino-5-phosphomethyl-2-methylpyrimidine  (cytosol)